ROS Detoxification in an organism or community that the file does not name
Subsystem of iHsaEC21_clean (MSBIDynamics/HMPV-Host-VBOF), a genome-scale metabolic model of an organism or community that the file does not name. It holds 5 reactions and 3 genes.
The model file names no subsystems; reactions are grouped by the subsystem or pathway that their identifiers have in BiGG, VMH, KEGG or MetaCyc, so a group may be only a fragment of its pathway.

1. catalase (CATm), EC 1.11.1.21, 1.11.1.6
   2 Hydrogen peroxide => 2 H2O + O2  (CCO-MIT-LUM)
   Genes: CAT

2. superoxide dismutase (SPODM), EC 1.15.1.1
   2 H+ + 2 Superoxide anion => hydrogen peroxide + oxygen  (CCO-CYTOSOL)
   Genes: SOD1

3. superoxide dismutase (SPODMm), EC 1.15.1.1
   2 H+ + 2 Superoxide anion => Hydrogen peroxide + O2  (CCO-MIT-LUM)
   Genes: SOD2

4. superoxide dismutase, nuclear (SPODMn), EC 1.15.1.1
   2 H+ + 2 Superoxide anion => Hydrogen peroxide + O2  (nucleus)
   Genes: SOD1

5. superoxide dismutase, peroxisome (SPODMx), EC 1.15.1.1
   2 H+ + 2 Superoxide anion => hydrogen peroxide + oxygen  (CCO-PEROX-LUM)
   Genes: SOD1